Path2Models BMID000000140967: Glyoxylate and dicarboxylate metabolism
Organism: Thermaerobacter marianensis (strain ATCC 700841 / DSM 12885 / JCM 10246 / 7p75a)
25 reactions and 38 genes.
The model assigns no subsystems; reactions are grouped by the KEGG pathway of their KEGG reaction, so a group may be only a fragment of its pathway. Arrows are two-way because the pipeline did not curate directions.

reaction | equation | compartment | EC | gene rule | PMID
MNXR30609_i: isocitrate hydro-lyase (cis-aconitate-forming) | H2O + cis-aconitate(3-) ⇌ isocitrate(3-) | intracellular | 4.2.1.3 | Tmar_1686 | -
MNXR31733_i: isocitrate glyoxylate-lyase (succinate-forming) | isocitrate(3-) ⇌ succinate(2-) + glyoxylate | intracellular | 4.1.3.1 | Tmar_1769 | -
MNXR3388_i: acetyl-CoA:glyoxylate C-acetyltransferase (thioester-hydrolysing, carboxymethyl-forming) | H2O + acetyl-CoA(4-) + glyoxylate ⇌ H(+) + CoA + (S)-malate | intracellular | 2.3.3.9, 4.1.3.2 | Tmar_1398 or MetaCyc_GHKT_1437_MONOMER | -
MNXR3464_i: (S)-malate:NAD+ oxidoreductase | H(+) + NADH(2-) + oxaloacetate ⇌ NAD(+) + (S)-malate | intracellular | 1.1.1.299, 1.1.1.37, 1.1.1.38 | Tmar_1268 or MetaCyc_GHKT_1307_MONOMER | -
MNXR2759_i: Glycolate:NAD+ oxidoreductase | H(+) + NADH(2-) + glyoxylate ⇌ glycolate + NAD(+) | intracellular | 1.1.1.26, 1.1.1.29, 1.1.1.79 | Tmar_0227 or Tmar_1401 or Tmar_1402 or Tmar_1403 or MetaCyc_GHKT_253_MONOMER | -
MNXR2764_i: Glycolate:oxygen 2-oxidoreductase | hydrogen peroxide + glyoxylate ⇌ glycolate + dioxygen | intracellular | 1.1.3.-, 1.1.3.15 | Tmar_1401 or Tmar_1402 or Tmar_1403 or Tmar_0227 | -
MNXR2760_i: glycolate:NADP+ oxidoreductase | H(+) + NADPH + glyoxylate ⇌ glycolate + NADP(+) | intracellular | 1.1.1.26, 1.1.1.79 | Tmar_0227 or Tmar_1401 or Tmar_1402 or Tmar_1403 | -
MNXR56637_i: glycolate:acceptor 2-oxidoreductase | AH2 + glyoxylate ⇌ glycolate + an oxidized electron acceptor | intracellular | 1.1.99.14 | Tmar_0227 or Tmar_1401 or Tmar_1402 or Tmar_1403 | -
MNXR3016_i: D-Glycerate:NADP+ 2-oxidoreductase | H(+) + 3-hydroxypyruvate + NADPH ⇌ D-glycerate + NADP(+) | intracellular | 1.1.1.79, 1.1.1.81, 1.1.1.92 | Tmar_0227 | -
MNXR2756_i: ATP:(R)-glycerate 3-phosphotransferase | H(+) + 3-phospho-D-glycerate + ADP ⇌ D-glycerate + ATP | intracellular | 2.7.1.31 | Tmar_0895 or MetaCyc_GHKT_931_MONOMER | -
MNXR2769_i: D-Glycerate:NAD+ 2-oxidoreductase | H(+) + NADH(2-) + 3-hydroxypyruvate ⇌ D-glycerate + NAD(+) | intracellular | 1.1.1.26, 1.1.1.29, 1.1.1.79, 1.1.1.81 | Tmar_0227 | -
MNXR2758_i: glycine synthase | glycine + (6S)-5,6,7,8-tetrahydrofolate + NAD(+) ⇌ NADH(2-) + CO(2) + NH4(+) + (6R)-5,10-methylenetetrahydrofolate | intracellular | 1.4.4.2, 1.8.1.4, 2.1.2.10 | Tmar_1191 or Tmar_1192 or MetaCyc_GHKT_1229_MONOMER | -
MNXR2200_i: Formate:NAD+ oxidoreductase | formate + NAD(+) ⇌ NADH(2-) + CO(2) | intracellular | 1.2.1.2 | MetaCyc_GHKT_1497_MONOMER | -
MNXR2619_i: 5,10-Methylenetetrahydrofolate:glycine hydroxymethyltransferase | (6R)-5,10-methylenetetrahydrofolate + H2O + glycine ⇌ L-serine + (6S)-5,6,7,8-tetrahydrofolate | intracellular | 2.1.2.1 | Tmar_0757 or Tmar_1192 or MetaCyc_GHKT_787_MONOMER | -
MNXR5465_i: L-Serine:glyoxylate aminotransferase | L-serine + glyoxylate ⇌ glycine + 3-hydroxypyruvate | intracellular | 2.6.1.45 | Tmar_0757 | -
MNXR2317_i: 10-Formyltetrahydrofolate amidohydrolase | H2O + 10-formyltetrahydrofolate(2-) ⇌ H(+) + formate + (6S)-5,6,7,8-tetrahydrofolate | intracellular | 3.5.1.10 | - | -
MNXR2273_i: Formamide amidohydrolase | formamide + H2O ⇌ NH4(+) + formate | intracellular | 3.5.1.49 | Tmar_0563 or MetaCyc_GHKT_593_MONOMER or MetaCyc_GHKT_1653_MONOMER | -
MNXR32767_i: L-Glutamate:ammonia ligase (ADP-forming) | H(+) + L-glutamine zwitterion + ADP + phosphate ⇌ NH4(+) + ATP + L-glutamate | intracellular | 6.3.1.2 | Tmar_0624 or Tmar_1908 or MetaCyc_GHKT_484_MONOMER or MetaCyc_GHKT_654_MONOMER or MetaCyc_GHKT_1947_MONOMER | -
MNXR35431_i: L-glutamate:ferredoxin oxidoreductase (transaminating) | 2 H(+) + 2 reduced ferredoxin + 2-oxoglutarate + L-glutamine zwitterion ⇌ 2 oxidized ferredoxin + 2 L-glutamate | intracellular | 1.4.7.1 | Tmar_0631 or MetaCyc_GHKT_804_MONOMER | -
MNXR1045_i: hydrogen-peroxide:hydrogen-peroxide oxidoreductase | 2 H2O + dioxygen ⇌ 2 hydrogen peroxide | intracellular | 1.11.1.21, 1.11.1.6 | - | -
MNXR443_i: citrate hydro-lyase (cis-aconitate-forming) | H2O + cis-aconitate(3-) ⇌ citrate | intracellular | 4.2.1.3, 4.2.1.4 | Tmar_1686 or MetaCyc_GHKT_1725_MONOMER | -
MNXR1298_i: acetyl-CoA:oxaloacetate C-acetyltransferase (thioester-hydrolysing) | H2O + acetyl-CoA(4-) + oxaloacetate ⇌ H(+) + CoA + citrate | intracellular | 2.3.3.1, 2.3.3.3, 4.1.3.7 | Tmar_1299 or Tmar_2000 or MetaCyc_GHKT_1338_MONOMER or MetaCyc_GHKT_2039_MONOMER | -
MNXR341_i: Acetyl-CoA:acetyl-CoA C-acetyltransferase | CoA + acetoacetyl-CoA(4-) ⇌ 2 acetyl-CoA(4-) | intracellular | 2.3.1.16, 2.3.1.9 | Tmar_0274 | -
MNXR3604_i: (R)-Methylmalonyl-CoA CoA-carbonylmutase | succinyl-CoA(5-) ⇌ (R)-methylmalonyl-CoA(5-) | intracellular | 5.4.99.2 | Tmar_1257 or Tmar_1258 | -
MNXR154_i: (3R)-3-Hydroxybutanoyl-CoA hydro-lyase | H2O + crotonoyl-CoA(4-) ⇌ (R)-3-hydroxybutanoyl-CoA(4-) | intracellular | 1.1.1.36, 4.2.1.55 | MetaCyc_GHKT_1447_MONOMER | -